AGORA2 Campylobacter coli 37 05: Miscellaneous
Organism: Campylobacter coli 37 05
11 reactions and 15 genes.

- ADP + beta-L-Aldose 1-phosphate <-> ADP-aldose + hydrogenphosphate in the cytosol. ADP:alpha-D-aldose-1-phosphate adenylyltransferase, encoded by WP_002789756.1.
- Amide + Water <-> R total + Ammonium in the cytosol. Amide hydrolase, encoded by CCO74_RS01135.
- 2,3-bisphosphonato-D-glycerate(5-) + ATP + proton <-> ADP + Cyclic 2,3-bisphospho-D-glycerate + hydrogenphosphate in the cytosol. cyclic 2,3-diphosphoglycerate synthase, encoded by CCO74_RS06220.
- L-arginine + Glyceraldehyde 3-phosphate <-> proton + L-N2-(2-Carboxyethyl)arginine + hydrogenphosphate in the cytosol. D-Glyceraldehyde 3-phosphate phosphatase, encoded by murA or CCO74_RS02195.
- Carbon dioxide + Water <-> proton + Bicarbonate in the cytosol. Carboxylic Acid Dissociation (EC 4.2.1.1), encoded by WP_002781884.1 or CCO74_RS05985.
- N-Substituted-Aminoacyl-tRNA + Water -> N-Substituted-Amino-Acid + tRNA in the cytosol. Aminoacyl-tRNA Aminoacylhydrolase (EC 3.1.1.29), encoded by CCO74_RS08780.
- 2-Hydroxymethylnaphthalene + Nicotinamide adenine dinucleotide <-> 2-Naphthaldehyde + proton + Nicotinamide adenine dinucleotide - reduced in the cytosol. alcohol:NAD+ oxidoreductase, encoded by CCO74_RS04665 or WP_002827468.1.
- 1-Hydroxymethylnaphthalene + Nicotinamide adenine dinucleotide <-> 1-Naphthaldehyde + proton + Nicotinamide adenine dinucleotide - reduced in the cytosol. alcohol:NAD+ oxidoreductase, encoded by CCO74_RS04665 or WP_002827468.1.
- Primary alcohol + Nicotinamide adenine dinucleotide <-> Aldehyde + proton + Nicotinamide adenine dinucleotide - reduced in the cytosol. primary_alcohol:NAD+ oxidoreductase, encoded by CCO74_RS04665 or WP_002827468.1.
- Hydrogen peroxide + methanol -> formaldehyde + 2 Water in the cytosol. Peroxidase (Multiple Substrates) (EC 1.11.1.21, 1.11.1.6, 1.11.1.7), encoded by (CCO74_RS04630 or WP_002823064.1 or WP_002798038.1 or CCO74_RS08605) or FOC43_RS05790.
- Secondary alcohol + Nicotinamide adenine dinucleotide <-> proton + Ketone + Nicotinamide adenine dinucleotide - reduced in the cytosol. Secondary_alcohol:NAD+ oxidoreductase, encoded by WP_002827468.1 or CCO74_RS04665.

Genes: WP_002789756.1, CCO74_RS01135, CCO74_RS06220, murA, CCO74_RS02195, WP_002781884.1, CCO74_RS05985, CCO74_RS08780, CCO74_RS04665, WP_002827468.1, CCO74_RS04630, WP_002823064.1, WP_002798038.1, CCO74_RS08605, FOC43_RS05790